Histidine metabolism in an organism or community that the file does not name
Subsystem of S76_minglc_871_04-11-2021 (andreas-wagner-uzh/community-assembly-2022), a genome-scale metabolic model of an organism or community that the file does not name. It holds 6 reactions.
The model file names no subsystems; reactions are grouped by the subsystem or pathway that their identifiers have in BiGG, VMH, KEGG or MetaCyc, so a group may be only a fragment of its pathway.

reaction | equation | compartment | EC | gene rule | PMID
R02286: N-Formimino-L-glutamate iminohydrolase | H2O + N-Formimino-L-glutamate -> NH3 + N-Formyl-L-glutamate | cytosol | - | - | -
R03188: N-Formimino-L-aspartate iminohydrolase | H2O + N-Formimino-L-aspartate -> NH3 + N-Formyl-L-aspartate | cytosol | - | - | -
R00526: N-Formyl-L-aspartate amidohydrolase | H2O + N-Formyl-L-aspartate -> L-Aspartate + for | cytosol | - | - | -
R02914: 4,5-Dihydro-4-oxo-5-imidazolepropanoate hydro-lyase | H2O + Urocanate -> 4-Imidazolone-5-propanoate | cytosol | - | - | -
R01166: Nalpha-(beta-alanyl)-L-histidine hydrolase | H2O + Carnosine -> ala-B + L-Histidine | cytosol | - | - | -
R04875: rxn03329 | H2O + Hydantoin-propionate -> N-Carbamyl-L-glutamate | cytosol | - | - | -